AGORA2 Lactobacillus reuteri lpuph: Beta-alanine metabolism
Organism: Lactobacillus reuteri lpuph
3 reactions and 5 genes.
Reactions are grouped by the subsystem they have in other AGORA2 strains.

1. Aminobutyraldehyde Dehydrogenase, EC 1.2.1.-, 1.2.1.19, 1.2.1.3
   4-Aminobutanal + H2O + NAD+ -> 4-Aminobutanoate + 2 H+ + NADH  (cytoplasm)
   Genes: WP_019254052.1 or ECQ_RS0108905
   Rhea 19108; KEGG R02549; MetaNetX MNXR95191

2. beta-Alanyl-CoA cmmonia-lyase
   beta-Alanyl-CoA <-> H+ + Ammonium + acryloyl-CoA(4-)  (cytoplasm)
   Genes: ECQ_RS0109515 or WP_019254136.1

3. N-(D-1-carboxyethyl)-beta-alanine:NAD+ oxidoreductase(beta-alanine-forming)
   beta-Alanopine + H2O + NAD+ <-> beta-alanine + H+ + NADH + Pyruvate  (cytoplasm)
   Genes: ECQ_RS0108805